Path2Models BMID000000140333: Tetracycline biosynthesis
Organism: Phycisphaera mikurensis (strain NBRC 102666 / KCTC 22515 / FYK2301M01)
1 reaction and 4 genes.
The model assigns no subsystems; reactions are grouped by the KEGG pathway of their KEGG reaction, so a group may be only a fragment of its pathway. Arrows are two-way because the pipeline did not curate directions.

1. Acetyl-CoA:carbon-dioxide ligase (ADP-forming), EC 6.4.1.2
   H(+) + malonyl-CoA(5-) + ADP + phosphate <-> acetyl-CoA(4-) + ATP + bicarbonate  (intracellular)
   Genes: PSMK_05800 or PSMK_10710 or PSMK_21030 or PSMK_21040

Genes: PSMK_05800, PSMK_10710, PSMK_21030, PSMK_21040